Organism: Mus musculus
Category: Metabolic

Description:
A triglyceride (TG, triacylglycerol, TAG, or triacylglyceride) is an ester derived from glycerol and three fatty acids. Triglycerides are the main constituents of body fat in humans and other animals, as well as vegetable fat. They are also present in the blood to enable the bidirectional transference of adipose fat and blood glucose from the liver, and are a major component of human skin oils (Wikipedia). De novo biosynthesis of triglycerides is also known as the phosphatidic acid pathway, and it is mainly associated with the liver and adipose tissue. All membrane-localized enzymes are coloured dark green in the image. First, dihydroxyacetone phosphate (or glycerone phosphate) from glycolysis is used by the cytosolic enzyme glycerol-3-phosphate dehydrogenase [NAD(+)] to synthesize sn-glycerol 3-phosphate. Second, the mitochondrial outer membrane enzyme glycerol-3-phosphate acyltransferase esterifies an acyl-group to the sn-1 position of sn-glycerol 3-phosphate to form 1-acyl-sn-glycerol 3-phosphate (lysophosphatidic acid or LPA). The next three steps are localized to the endoplasmic reticulum membrane. The enzyme 1-acyl-sn-glycerol-3-phosphate acyltransferase converts LPA into phosphatidic acid (1,2-diacyl-sn-glycerol 3-phosphate) by esterifying an acyl-group to the sn-2 position of the glycerol backbone. Next, magnesium-dependent phosphatidate phosphatase catalyzes the conversion of phosphatidic acid into diacylglycerol. Last, the enzyme diacylglycerol O-acyltransferase synthesizes triacylglycerol from diacylglycerol and a fatty acyl-CoA.

Proteins:
Diacylglycerol O-acyltransferase 1 (Dgat1, Q9Z2A7); Glycerol-3-phosphate acyltransferase 1, mitochondrial (Gpam, Q61586); Phosphatidate phosphatase LPIN1 (Lpin1, Q91ZP3); 1-acyl-sn-glycerol-3-phosphate acyltransferase beta (Agpat2, Q8K3K7); Glycerol-3-phosphate dehydrogenase [NAD(+)], cytoplasmic (Gpd1, P13707)

Metabolites:
Coenzyme A; DG(18:0/18:4(6Z,9Z,12Z,15Z)/0:0); Dihydroxyacetone phosphate; Glycerol 3-phosphate; Hydrogen Ion; LPA(18:0/0:0); Meadoyl-CoA; NAD; NADH; PA(18:0/18:4(6Z,9Z,12Z,15Z)); Phosphate; Stearidonoyl-CoA; Stearoyl-CoA; TG(18:0/18:4(6Z,9Z,12Z,15Z)/20:3(5Z,8Z,11Z)); Water

Steps:
1. NADH + Dihydroxyacetone phosphate + Hydrogen Ion => NAD + Glycerol 3-phosphate; catalysed by Glycerol-3-phosphate dehydrogenase [NAD(+)], cytoplasmic (Gpd1)
2. Stearoyl-CoA + Glycerol 3-phosphate => Coenzyme A + LPA(18:0/0:0); catalysed by Glycerol-3-phosphate acyltransferase 1, mitochondrial (Gpam)
3. Transport: LPA(18:0/0:0) [Mitochondrial Outer Membrane] => LPA(18:0/0:0) [Endoplasmic Reticulum Membrane]
4. LPA(18:0/0:0) + Stearidonoyl-CoA => Coenzyme A + PA(18:0/18:4(6Z,9Z,12Z,15Z)); catalysed by 1-acyl-sn-glycerol-3-phosphate acyltransferase beta (Agpat2)
5. Water + PA(18:0/18:4(6Z,9Z,12Z,15Z)) => DG(18:0/18:4(6Z,9Z,12Z,15Z)/0:0) + Phosphate; catalysed by Phosphatidate phosphatase LPIN1 (Lpin1)
6. Meadoyl-CoA + DG(18:0/18:4(6Z,9Z,12Z,15Z)/0:0) => Coenzyme A + TG(18:0/18:4(6Z,9Z,12Z,15Z)/20:3(5Z,8Z,11Z)); catalysed by Diacylglycerol O-acyltransferase 1 (Dgat1)

Linked pathways:
Glycolysis via Dihydroxyacetone phosphate

Pathway: De Novo Triacylglycerol Biosynthesis TG(18:0/18:4(6Z,9Z,12Z,15Z)/20:3(5Z,8Z,11Z)) (SMP0065930, PW066940)